Vancomycin resistance - Staphylococcus aureus subsp. aureus ST228/10388 (MRSA)
KEGG pathway saut01502
Organism: Staphylococcus aureus subsp. aureus ST228/10388 (MRSA) (Prokaryotes > Bacteria > Bacilli > Staphylococcus)
Derived from the reference map by orthology, which does not show that the pathway is active here.
Class: Human Diseases > Drug resistance: antimicrobial

Genes:
* ddl (SAI1T1_2015360): D-alanine--D-alanine ligase [K01921; EC 6.3.2.4]
* alr (SAI1T1_2015240): Alanine racemase [K01775; EC 5.1.1.1]
* alr1 (SAI1T1_2010120): Alanine racemase 1 [K01775; EC 5.1.1.1]
* SAI1T1_2000420: Putative uncharacterized protein [K01929; EC 6.3.2.10]
* murF (SAI1T1_2015350): UDP-N-acetylmuramoyl-tripeptide--D-alanyl-D-alanine ligase [K01929; EC 6.3.2.10]
* mraY (SAI1T1_2008380): Phospho-N-acetylmuramoyl-pentapeptide-transferase [K01000; EC 2.7.8.13]
* murG (SAI1T1_2010250): UDP-N-acetylglucosamine--N-acetylmuramyl-(pentapeptide) pyrophosphoryl-undecaprenol N-acetylglucosamine transferase [K02563; EC 2.4.1.227]
